One subsystem of Path2Models BMID000000141430, a genome-scale metabolic model of Natronomonas pharaonis (strain ATCC 35678 / DSM 2160): 39 reactions and 46 genes.
The model assigns no subsystems; reactions are grouped by the KEGG pathway of their KEGG reaction, so a group may be only a fragment of its pathway. Arrows are two-way because the pipeline did not curate directions.

- H2O + heme b + Farnesyl diphosphate <=> diphosphate(3-) + ferroheme o in the intracellular. protoheme IX farnesyltransferase (EC 2.5.1.-), encoded by NP_RS06040 [NP2446A] or cyoE [NP4288A].
- ATP + L-glutamate + tRNA(Glu) <=> diphosphate(3-) + AMP + L-glutamyl-tRNA(Glu) in the intracellular. L-glutamate:tRNA(Glu) ligase (AMP-forming) (EC 6.1.1.17, 6.1.1.24), encoded by NP_RS09120 [NP3694A] or MetaCyc_GJX0_1874_MONOMER.
- H(+) + NADPH + L-glutamyl-tRNA(Glu) <=> (S)-4-amino-5-oxopentanoic acid zwitterion + NADP(+) + tRNA(Glu) in the intracellular. L-glutamate-semialdehyde: NADP+ oxidoreductase(L-glutamyl-tRNA(Glu)-forming) (EC 1.2.1.70), encoded by hemA [NP4502A] or MetaCyc_GJX0_2285_MONOMER.
- 5-aminolevulinate <=> (S)-4-amino-5-oxopentanoic acid zwitterion in the intracellular. (S)-4-Amino-5-oxopentanoate 4,5-aminomutase (EC 5.4.3.8), encoded by hemL [NP1246A] or MetaCyc_GJX0_640_MONOMER.
- H(+) + GTP + adenosylcobinamide phosphate(1-) <=> diphosphate(3-) + adenosylcobinamide-GDP in the intracellular. R05222 (EC 2.7.7.62), encoded by MetaCyc_GJX0_2687_MONOMER.
- H(+) + GMP(3-) + adenosylcobalamin <=> adenosylcobinamide-GDP + alpha-ribazole in the intracellular. R05223 (EC 2.7.8.26), encoded by cobS [NP5306A] or MetaCyc_GJX0_2688_MONOMER.
- alpha-ribazole + phosphate <=> alpha-ribazole 5'-phosphate(2-) + H2O in the intracellular. R04594 (EC 3.1.3.73), encoded by MetaCyc_GJX0_682_MONOMER.
- H(+) + alpha-ribazole 5'-phosphate(2-) + nicotinate <=> 5,6-dimethylbenzimidazole + nicotinate beta-D-ribonucleotide in the intracellular. Nicotinate-nucleotide:dimethylbenzimidazole phospho-D-ribosyltransferase (EC 2.4.2.21), no gene assigned.
- H2O + ATP + Mg(2+) + Protoporphyrin <=> 3 H(+) + ADP + phosphate + Mg-protoporphyrin in the intracellular. Magnesium-protoporphyrin IX chelatase (EC 6.6.1.1), encoded by NP_RS02745 [NP1094A] or MetaCyc_GJX0_562_MONOMER.
- H2O + 4 porphobilinogen(1-) <=> 4 NH4(+) + preuroporphyrinogen(8-) in the intracellular. porphobilinogen:(4-[2-carboxyethyl]-3-[carboxymethyl]pyrrol-2-yl)methyltransferase (hydrolysing) (EC 2.5.1.61, 4.2.1.24, 4.3.1.8), encoded by hemC [NP1326A].
- H2O + uroporphyrinogen III(8-) <=> preuroporphyrinogen(8-) in the intracellular. Hydroxymethylbilane hydro-lyase(cyclizing) (EC 4.2.1.75), encoded by NP_RS03320 [NP1330A].
- H(+) + 2 H2O + porphobilinogen(1-) <=> 2 5-aminolevulinate in the intracellular. 5-aminolevulinate hydro-lyase (adding 5-aminolevulinate and cyclizing; porphobilinogen-forming) (EC 4.2.1.24), encoded by hemB [NP0920A] or MetaCyc_GJX0_473_MONOMER.
- H(+) + 2 H(+) + siroheme <=> Fe(2+) + sirohydrochlorin in the intracellular. S-Adenosyl-L-methionine:uroporphyrin-III C-methyltransferase (EC 4.99.1.4), encoded by NP_RS11110 [NP4500A] or MetaCyc_GJX0_2284_MONOMER.
- H(+) + NADH(2-) + sirohydrochlorin <=> NAD(+) + dihydrosirohydrochlorin in the intracellular. S-Adenosyl-L-methionine:uroporphyrin-III C-methyltransferase (EC 1.3.1.76, 2.1.1.107), encoded by NP_RS11110 [NP4500A].
- H(+) + 2 S-adenosyl-L-homocysteine + dihydrosirohydrochlorin <=> 2 S-adenosyl-L-methionine + uroporphyrinogen III(8-) in the intracellular. S-adenosyl-L-methionine:uroporphyrin-III C-methyltransferase (EC 2.1.1.107), encoded by cobA [NP1328A].
- H(+) + S-adenosyl-L-homocysteine + cobalt-factor III <=> S-adenosyl-L-methionine + cobalt-sirohydrochlorin in the intracellular. S-adenosyl-L-methionine:cobalt-factor-II C20-methyltransferase (EC 2.1.1.151), encoded by NP_RS02815 [NP1122A].
- S-adenosyl-L-homocysteine + cobalt-precorrin 4 <=> S-adenosyl-L-methionine + cobalt-precorrin 3 in the intracellular. R05809 (EC 2.1.1.131), encoded by cobJ [NP1114A] or NP_RS02800 [NP1116A].
- H(+) + S-adenosyl-L-homocysteine + cobalt-precorrin 5 <=> S-adenosyl-L-methionine + cobalt-precorrin 4 in the intracellular. cobalt-precorrin-4 methyltransferase (EC 2.1.1.133), encoded by NP_RS02810 [NP1120A].
- CO(2) + S-adenosyl-L-homocysteine + cobalt-precorrin-7 <=> S-adenosyl-L-methionine + cobalt-dihydro-precorrin 6 in the intracellular. R07774 (EC 2.1.1.-), encoded by NP_RS02730 [NP1088A].
- H(+) + S-adenosyl-L-homocysteine + cobalt-precorrin-8X <=> S-adenosyl-L-methionine + cobalt-precorrin-7 in the intracellular. S-adenosyl-L-methionine:precorrin-7 C15-methyltransferase (C-12-decarboxylating) (EC 2.1.1.196), encoded by cbiT [NP1124A].
- H(+) + precorrin-3A(7-) + S-adenosyl-L-homocysteine <=> S-adenosyl-L-methionine + dihydrosirohydrochlorin in the intracellular. S-adenosyl-L-methionine:precorrin-4 C20-methyltransferase (EC 2.1.1.130), encoded by NP_RS02815 [NP1122A].
- 2 H(+) + precorrin-4(8-) + S-adenosyl-L-homocysteine <=> precorrin-3B(7-) + S-adenosyl-L-methionine in the intracellular. S-adenosyl-L-methionine:precorrin-3B C17-methyltransferase (EC 2.1.1.131), encoded by cobJ [NP1114A] or NP_RS02800 [NP1116A].
- H(+) + precorrin-5(8-) + S-adenosyl-L-homocysteine <=> precorrin-4(8-) + S-adenosyl-L-methionine in the intracellular. S-adenosyl-L-methionine:precorrin-4 C11 methyltransferase (EC 2.1.1.133), encoded by NP_RS02810 [NP1120A] or MetaCyc_GJX0_575_MONOMER.
- 2 H(+) + CO(2) + precorrin-8X(7-) + 2 S-adenosyl-L-homocysteine <=> 2 S-adenosyl-L-methionine + precorrin-6B in the intracellular. S-Adenosyl-L-methionine:1-precorrin-6Y C5,15-methyltransferase (C-12-decarboxylating) (EC 2.1.1.132), encoded by MetaCyc_GJX0_559_MONOMER.
- H(+) + cobalt-sirohydrochlorin <=> Co(2+) + sirohydrochlorin in the intracellular. sirohydrochlorin cobalt-lyase (EC 4.99.1.3), encoded by NP_RS03965 [NP1588A].
- H2O + ATP + Co(2+) + hydrogenobyrinate a,c-diamide <=> 3 H(+) + ADP + phosphate + cob(II)yrinic acid a,c diamide(4-) in the intracellular. hydrogenobyrinic-acid-a,c-diamide:cobalt cobalt-ligase (ADP-forming) (EC 6.6.1.2), encoded by cobN [NP1092A] or MetaCyc_GJX0_561_MONOMER.
- 2 H(+) + 2 ADP + 2 L-glutamate + 2 phosphate + cob(II)yrinic acid a,c diamide(4-) <=> cob(II)yrinate(6-) + 2 H2O + 2 ATP + 2 L-glutamine zwitterion in the intracellular. cobyrinate:L-glutamine amido-ligase (ADP-forming) (EC 6.3.5.11), encoded by NP_RS01865 [NP0738A].
- cob(II)yrinate(6-) <=> cobalt-precorrin-8X in the intracellular. R05814 (EC 5.4.1.2), encoded by NP_RS02735 [NP1090A].
- 2 H2O + 2 ATP + 2 L-glutamine zwitterion + hydrogenobyrinate <=> 2 H(+) + 2 ADP + 2 L-glutamate + 2 phosphate + hydrogenobyrinate a,c-diamide in the intracellular. R05224 (EC 6.3.5.9), encoded by NP_RS01865 [NP0738A] or MetaCyc_GJX0_380_MONOMER.
- 4 H(+) + 4 ADP + adenosylcobyrate + 4 L-glutamate + 4 phosphate <=> adenosylcob(III)yrinate a,c-diamide + 4 H2O + 4 ATP + 4 L-glutamine zwitterion in the intracellular. R05225 (EC 6.3.5.10), encoded by NP_RS12620 [NP5126A] or MetaCyc_GJX0_2598_MONOMER.
- H(+) + ATP + Cob(I)yrinate a,c diamide <=> adenosylcob(III)yrinate a,c-diamide + triphosphate(4-) in the intracellular. ATP:cob(I)yrinic acid-a,c-diamide Cobeta-adenosyltransferase (EC 2.5.1.17), encoded by NP_RS12255 [NP4974A].
- H(+) + cob(I)inamide + ATP <=> triphosphate(4-) + adenosylcobinamide in the intracellular. ATP:cobinamide Cobeta-adenosyltransferase (EC 2.5.1.17), encoded by NP_RS12255 [NP4974A] or MetaCyc_GJX0_2522_MONOMER.
- H2O + adenosylcobinamide <=> (2R)-2-hydroxypropylammonium + adenosylcobyrate in the intracellular. adenosylcobinamide amidohydrolase (EC 3.5.1.90), encoded by NP_RS13040 [NP5300A] or NP_RS13060 [NP5308A].
- H(+) + adenosylcobinamide + ADP + phosphate <=> (2R)-2-hydroxypropylammonium + ATP + adenosylcobyrate in the intracellular. adenosylcobyric acid:(R)-1-aminopropan-2-ol ligase (ADP-forming) (EC 6.3.1.10), encoded by NP_RS13060 [NP5308A] or NP_RS13040 [NP5300A].
- H(+) + ADP + adenosylcobinamide phosphate(1-) + phosphate <=> (R)-1-ammoniopropan-2-yl phosphate(1-) + ATP + adenosylcobyrate in the intracellular. adenosylcobyric acid:(R)-1-aminopropan-2-yl phosphate ligase (EC 6.3.1.10), encoded by NP_RS13060 [NP5308A] or MetaCyc_GJX0_2689_MONOMER.
- H(+) + O-phosphonato-L-threonine(2-) <=> CO(2) + (R)-1-ammoniopropan-2-yl phosphate(1-) in the intracellular. L-threonine-O-3-phosphate carboxy-lyase (EC 4.1.1.81), encoded by cobD [NP5302A] or MetaCyc_GJX0_2686_MONOMER.
- H(+) + ATP + cob(I)alamin <=> triphosphate(4-) + adenosylcobalamin in the intracellular. ATP:cob(I)alamin Co-beta-adenosyltransferase (EC 2.5.1.17), encoded by MetaCyc_GJX0_2522_MONOMER.
- H(+) + precorrin-8X(7-) <=> hydrogenobyrinate in the intracellular. Precorrin 8X 11,12-methylmutase (EC 5.4.1.2), encoded by NP_RS02735 [NP1090A] or MetaCyc_GJX0_560_MONOMER.
- H(+) + acetaldehyde + Cobalt-precorrin 5B <=> 2 H(+) + H2O + cobalt-precorrin 5 in the intracellular. cobalt-precorrin 5A acylhydrolase (EC 3.7.1.12), encoded by cbiG [NP1118A].

Genes: NP_RS06040, cyoE, NP_RS02745, MetaCyc_GJX0_562_MONOMER, NP_RS03320, cobA, hemC, hemB, MetaCyc_GJX0_473_MONOMER, hemL, MetaCyc_GJX0_640_MONOMER, hemA, MetaCyc_GJX0_2285_MONOMER, NP_RS09120, MetaCyc_GJX0_1874_MONOMER, NP_RS11110, MetaCyc_GJX0_2284_MONOMER, NP_RS03965, NP_RS02815, cobJ, NP_RS02800, NP_RS02810, NP_RS02730, cbiT, MetaCyc_GJX0_575_MONOMER, NP_RS02735, MetaCyc_GJX0_560_MONOMER, NP_RS01865, MetaCyc_GJX0_380_MONOMER, cobN, MetaCyc_GJX0_561_MONOMER, NP_RS12255, NP_RS12620, MetaCyc_GJX0_2598_MONOMER, NP_RS13040, NP_RS13060, MetaCyc_GJX0_2522_MONOMER, cobD, MetaCyc_GJX0_2686_MONOMER, cobS, MetaCyc_GJX0_2688_MONOMER, MetaCyc_GJX0_2689_MONOMER, cbiG, MetaCyc_GJX0_682_MONOMER, MetaCyc_GJX0_2687_MONOMER, MetaCyc_GJX0_559_MONOMER

Subsystem: Porphyrin and chlorophyll metabolism